Cardiolipin Biosynthesis CL(i-13:0/i-12:0/i-16:0/a-21:0)[rac] (SMP0554986)

Organism: Bos taurus
Category: Metabolite Pathway / Metabolic
Propagated by homology from SMP0376769

Description
Cardiolipin (CL) is an important component of the inner mitochondrial membrane where it constitutes about 20% of the total lipid composition. It is essential for the optimal function of numerous enzymes that are involved in mitochondrial energy metabolism (Wikipedia). Cardiolipin biosynthesis occurs mainly in the mitochondria, but there also exists an alternative synthesis route for CDP-diacylglycerol that takes place in the endoplasmic reticulum. This second route may supplement this pathway. All membrane-localized enzymes are coloured dark green in the image. First, dihydroxyacetone phosphate (or glycerone phosphate) from glycolysis is used by the cytosolic enzyme glycerol-3-phosphate dehydrogenase [NAD(+)] to synthesize sn-glycerol 3-phosphate. Second, the mitochondrial outer membrane enzyme glycerol-3-phosphate acyltransferase esterifies an acyl-group to the sn-1 position of sn-glycerol 3-phosphate to form 1-acyl-sn-glycerol 3-phosphate (lysophosphatidic acid or LPA). Third, the enzyme 1-acyl-sn-glycerol-3-phosphate acyltransferase converts LPA into phosphatidic acid (PA or 1,2-diacyl-sn-glycerol 3-phosphate) by esterifying an acyl-group to the sn-2 position of the glycerol backbone. PA is then transferred to the inner mitochondrial membrane to continue cardiolipin synthesis. Fourth, magnesium-dependent phosphatidate cytidylyltransferase catalyzes the conversion of PA into CDP-diacylglycerol. Fifth, CDP-diacylglycerol--glycerol-3-phosphate 3-phosphatidyltransferase synthesizes phosphatidylglycerophosphate (PGP). Sixth, phosphatidylglycerophosphatase and protein-tyrosine phosphatase dephosphorylates PGP to form phosphatidylglycerol (PG). Last, cardiolipin synthase catalyzes the synthesis of cardiolipin by transferring a phosphatidyl group from a second CDP-diacylglycerol to PG. It requires a divalent metal cation cofactor.

Reactions among these elements
1. Dihydroxyacetone phosphate + NADH => Glycerol 3-phosphate + NAD; enzyme: Glycerol-3-phosphate dehydrogenase [NAD(+)], cytoplasmic (GPD1)
2. Isotridecanoyl-CoA + Glycerol 3-phosphate => Coenzyme A + LysoPA(i-13:0/0:0); enzyme: Glycerol-3-phosphate acyltransferase
3. LysoPA(i-13:0/0:0) + Isododecanoyl-CoA => PA(i-13:0/i-12:0) + Coenzyme A; enzyme: 1-Acyl-sn-glycerol-3-phosphate acyltransferase epsilon
4. Cytidine triphosphate + PA(i-13:0/i-12:0) => Pyrophosphate + CDP-DG(i-13:0/i-12:0); enzyme: Phosphatidate cytidylyltransferase 2
5. CDP-DG(i-13:0/i-12:0) + Glycerol 3-phosphate => PGP(i-13:0/i-12:0) + Cytidine monophosphate; enzyme: CDP-diacylglycerol--glycerol-3-phosphate 3-phosphatidyltransferase, mitochondrial

Proteins
Glycerol-3-phosphate dehydrogenase [NAD(+)], cytoplasmic (GPD1, Q5EA88); Glycerol-3-phosphate dehydrogenase [NAD(+)], cytoplasmic (GPD1, Q2HJE6); Phosphatidate cytidylyltransferase 2 (CDS2, A0JNC1); CDP-diacylglycerol--glycerol-3-phosphate 3-phosphatidyltransferase, mitochondrial (PGS1, Q2KJ28); Glycerol-3-phosphate acyltransferase; 1-Acyl-sn-glycerol-3-phosphate acyltransferase epsilon; Phosphatidylglycerophosphatase and protein-tyrosine phosphatase 1; Cardiolipin synthase

Genes in the diagram
GPAM, AGPAT4, PTPMT1, CRLS1

Metabolites
CDP-DG(i-13:0/i-12:0); CDP-DG(i-16:0/a-21:0); Coenzyme A; Cytidine monophosphate; Cytidine triphosphate; Dihydroxyacetone phosphate; Glycerol 3-phosphate; Hydrogen Ion; Isododecanoyl-CoA; Isotridecanoyl-CoA; LysoPA(i-13:0/0:0); NAD; NADH; PA(i-13:0/i-12:0); PG(16:0/16:0); PGP(i-13:0/i-12:0); Phosphate; Pyrophosphate; Water

References
PMID 16305752, PMID 16276094, PMID 19393038